Geobacillus thermoglucosidasius genome-scale model (biosustain/p-thermo): Lysine biosynthesis
Organism: an organism or community that the file does not name
14 reactions and 16 genes.

1. R00480 (149), EC 2.7.2.4
   tRNA(Glu) + 2-Aminosuccinic acid ⇌ L-4-Aspartyl phosphate + ADP  (cytosol)
   Genes: Gthg03619 or Gthg02920 or Gthg00802

2. R02291 (601), EC 1.2.1.11
   L-4-Aspartyl phosphate + Reduced nicotinamide adenine dinucleotide phosphate + H+ ⇌ NADP+ + Aspartate beta-semialdehyde + Orthophosphoric acid  (cytosol)
   Genes: Gthg00801

3. R01773 (495), EC 1.1.1.3
   Reduced nicotinamide adenine dinucleotide + Aspartate beta-semialdehyde + H+ ⇌ Nadide + 2-Amino-4-hydroxybutyric acid  (cytosol)
   Genes: Gthg03270

4. R01775 (496), EC 1.1.1.3
   Reduced nicotinamide adenine dinucleotide phosphate + Aspartate beta-semialdehyde + H+ ⇌ 2-Amino-4-hydroxybutyric acid + NADP+  (cytosol)
   Genes: Gthg03270

5. R04198 (934), EC 1.17.1.8
   delta1-Piperidine-2,6-dicarboxylate + Nadide ⇌ (2S,4S)-4-Hydroxy-2,3,4,5-tetrahydrodipicolinate + Reduced nicotinamide adenine dinucleotide + H+  (cytosol)
   Genes: Gthg02372

6. R04199 (935), EC 1.17.1.8
   (2S,4S)-4-Hydroxy-2,3,4,5-tetrahydrodipicolinate + Reduced nicotinamide adenine dinucleotide phosphate + H+ ⇌ NADP+ + delta1-Piperidine-2,6-dicarboxylate  (cytosol)
   Genes: Gthg02372

7. R04364 (964), EC 2.3.1.89, 2.3.1.-
   H2O + Acetyl-CoA + delta1-Piperidine-2,6-dicarboxylate ⇌ CoA-SH + L-2-Acetamido-6-oxoheptanedioate  (cytosol)
   Genes: Gthg00548

8. R04467 (991), EC 2.6.1.-
   Glutamate + L-2-Acetamido-6-oxoheptanedioate ⇌ Oxoglutaric acid + N2-Acetyl-LL-2,6-diaminopimelate  (cytosol)
   Genes: Gthg00000

9. R02733 (688), EC 3.5.1.47
   H2O + N2-Acetyl-LL-2,6-diaminopimelate ⇌ LL-2,6-Diaminoheptanedioate + Ethanoic acid  (cytosol)
   Genes: Gthg00549

10. R02735 (689), EC 5.1.1.7
   LL-2,6-Diaminoheptanedioate ⇌ meso-Diaminoheptanedioate  (cytosol)
   Genes: Gthg03259

11. R00451 (142), EC 4.1.1.20
   meso-Diaminoheptanedioate ⇌ CO2 + 2,6-Diaminohexanoic acid  (cytosol)
   Genes: Gthg02507 or Gthg02508

12. R02788 (706), EC 6.3.2.13
   meso-Diaminoheptanedioate + UDP-N-acetylmuramoyl-L-alanyl-D-glutamate + tRNA(Glu) ⇌ UDP-N-acetyl-alpha-D-muramoyl-L-alanyl-gamma-D-glutamyl-meso-2,6-diaminoheptanedioate + ADP + Orthophosphoric acid  (cytosol)
   Genes: Gthg00634

13. R04617 (1016), EC 6.3.2.10
   tRNA(Glu) + UDP-N-acetyl-alpha-D-muramoyl-L-alanyl-gamma-D-glutamyl-meso-2,6-diaminoheptanedioate + D-Alanyl-D-alanine ⇌ UDP-N-acetylmuramoyl-L-alanyl-D-gamma-glutamyl-6-carboxy-L-lysyl-D-alanyl-D-alanine + ADP + Orthophosphoric acid  (cytosol)
   Genes: Gthg04273

14. R10147 (2116), EC 4.3.3.7
   Aspartate beta-semialdehyde + Pyruvic acid ⇌ (2S,4S)-4-Hydroxy-2,3,4,5-tetrahydrodipicolinate + H2O  (cytosol)
   Genes: Gthg03351 or Gthg00803